# De Novo Triacylglycerol Biosynthesis TG(18:3(6Z,9Z,12Z)/22:1(13Z)/22:5(7Z,10Z,13Z,16Z,19Z)) (SMP0075789, PW076805)

Organism: Bos taurus
Category: Metabolic
Propagated by homology from PW025451

## Description
A triglyceride (TG, triacylglycerol, TAG, or triacylglyceride) is an ester derived from glycerol and three fatty acids. Triglycerides are the main constituents of body fat in humans and other animals, as well as vegetable fat. They are also present in the blood to enable the bidirectional transference of adipose fat and blood glucose from the liver, and are a major component of human skin oils (Wikipedia). De novo biosynthesis of triglycerides is also known as the phosphatidic acid pathway, and it is mainly associated with the liver and adipose tissue. All membrane-localized enzymes are coloured dark green in the image. First, dihydroxyacetone phosphate (or glycerone phosphate) from glycolysis is used by the cytosolic enzyme glycerol-3-phosphate dehydrogenase [NAD(+)] to synthesize sn-glycerol 3-phosphate. Second, the mitochondrial outer membrane enzyme glycerol-3-phosphate acyltransferase esterifies an acyl-group to the sn-1 position of sn-glycerol 3-phosphate to form 1-acyl-sn-glycerol 3-phosphate (lysophosphatidic acid or LPA). The next three steps are localized to the endoplasmic reticulum membrane. The enzyme 1-acyl-sn-glycerol-3-phosphate acyltransferase converts LPA into phosphatidic acid (1,2-diacyl-sn-glycerol 3-phosphate) by esterifying an acyl-group to the sn-2 position of the glycerol backbone. Next, magnesium-dependent phosphatidate phosphatase catalyzes the conversion of phosphatidic acid into diacylglycerol. Last, the enzyme diacylglycerol O-acyltransferase synthesizes triacylglycerol from diacylglycerol and a fatty acyl-CoA.

## Reactions
1. NADH + Dihydroxyacetone phosphate + Hydrogen Ion => NAD + Glycerol 3-phosphate; catalysed by Glycerol-3-phosphate dehydrogenase [NAD(+)], cytoplasmic (GPD1)
2. gamma-Linolenoyl-CoA + Glycerol 3-phosphate => Coenzyme A + LPA(18:3(6Z,9Z,12Z)/0:0); catalysed by Dihydroxyacetone phosphate acyltransferase (GNPAT)
3. Transport: LPA(18:3(6Z,9Z,12Z)/0:0) [Mitochondrial Outer Membrane] => LPA(18:3(6Z,9Z,12Z)/0:0) [Endoplasmic Reticulum Membrane]
4. LPA(18:3(6Z,9Z,12Z)/0:0) + Erucoyl-CoA => Coenzyme A + PA(18:3(6Z,9Z,12Z)/22:1(13Z)); catalysed by 1-acyl-sn-glycerol-3-phosphate acyltransferase alpha (AGPAT1)
5. Water + PA(18:3(6Z,9Z,12Z)/22:1(13Z)) => DG(18:3(6Z,9Z,12Z)/22:1(13Z)/0:0) + Phosphate; catalysed by Lipin 1 (LPIN1)
6. Clupanodonoyl-CoA + DG(18:3(6Z,9Z,12Z)/22:1(13Z)/0:0) => Coenzyme A + TG(18:3(6Z,9Z,12Z)/22:1(13Z)/22:5(7Z,10Z,13Z,16Z,19Z)); catalysed by Diacylglycerol O-acyltransferase 1 (DGAT1)

## Linked pathways
Glycolysis via Dihydroxyacetone phosphate

## Proteins
Glycerol-3-phosphate dehydrogenase [NAD(+)], cytoplasmic (GPD1, Q5EA88); Dihydroxyacetone phosphate acyltransferase (GNPAT, A4IF87); Lipin 1 (LPIN1, E1BPE8); Diacylglycerol O-acyltransferase 1 (DGAT1, Q8MK44); 1-acyl-sn-glycerol-3-phosphate acyltransferase alpha (AGPAT1, Q95JH2)

## Metabolites
Clupanodonoyl-CoA; Coenzyme A; DG(18:3(6Z,9Z,12Z)/22:1(13Z)/0:0); Dihydroxyacetone phosphate; Erucoyl-CoA; Glycerol 3-phosphate; Hydrogen Ion; LPA(18:3(6Z,9Z,12Z)/0:0); NAD; NADH; PA(18:3(6Z,9Z,12Z)/22:1(13Z)); Phosphate; TG(18:3(6Z,9Z,12Z)/22:1(13Z)/22:5(7Z,10Z,13Z,16Z,19Z)); Water; gamma-Linolenoyl-CoA